# Phospholipid Biosynthesis CL(14:1(9Z)/15:1(11Z)/16:1(9Z)/25:1(11Z)) (PW760139)

Organism: Escherichia coli
Category: Metabolic

## Description
Phospholipids are membrane components in E. coli. The major phospholipids of E. coli are phosphatidylethanolamine, phosphatidylglycerol and cardiolipin. All phospholipids contain sn-glycerol-3-phosphate esterified with fatty acids at the sn-1 and sn-2 positions. The reaction starts from a glycerone phosphate (dihydroxyacetone phosphate) produced in glycolysis. The glycerone phosphate is transformed to a sn-glycerol 3-phosphate (glycerol 3 phosphate) by NADPH driven glycerol-3-phosphate dehydrogenase. Sn-glycerol 3-phosphate is transformed to a 1-acyl-sn-glycerol 3-phosphate(1-oleyl-2-lyso-phosphatidate , 1-palmitoylglycerol 3-phosphate , 1-stearoyl-sn-glycerol 3-phosphate). This can be achieve by a sn-glycerol-3-phosphate 1-0-acyltransferase that interacts either with a long-chain acyl-CoA or with an acyl-[acp]. The 1-acyl-sn-glycerol 3-phosphate is transformed into a 1,2-diacyl-sn-glycerol 3-phosphate through a 1-acylglycerol-3-phosphate O-acyltransferase. This compound is then converted into a CPD-diacylglycerol through a CTP (phosphatidate cytididyltransferase. CPD-diacylglycerol can be transformed either to a L-1-phosphatidylserine or a L-1-phosphatidylglycerol-phosphate through a phosphatidylserine synthase or a phosphatidylglycerophosphate synthase respectively. The L-1-phosphatidylserine transforms into L-1-phosphatidylethanolamine through a phosphatidylserine decarboxylase, o the other hand L-1-phosphatidylglycerol-phosphate gets transformed into a L-1-phosphatidyl-glycerol through a phosphatidylglycerophosphatase. These 2 products combines produce a cardiolipin and a ethanolamine. The L-1 phosphatidyl-glycerol can also interact with cardiolipin synthase resulting in a glycerol and a cardiolipin.

## References
PMID 26443744